SRR9205558.asm1 (Gibbons-Lab/2021_microbiome_course_data), a genome-scale metabolic model of an organism or community that the file does not name: subsystems with one or two reactions
The model file names no subsystems; reactions are grouped by the subsystem or pathway that their identifiers have in BiGG, VMH, KEGG or MetaCyc, so a group may be only a fragment of its pathway.

1 2 Propanediol Catabolism
- (R)-Propane-1,2-diol => H2O + Propanal in the cytosol. R Propane 1 2 diol dehydratase, no gene assigned.

Alternate Carbon
- H+ + L-Lactaldehyde + NADPH <=> 1,3-Propanediol + NADP+ in the cytosol. 1,3-propanediol dehydrogenase, encoded by k141_20_90.

Pantothenate and CoA biosynthesis
- 2-Dehydropantoate <=> 3-Methyl-2-oxobutanoate + Formaldehyde in the cytosol. 2-dehydropantoate formaldehyde-lyase (3-methyl-2-oxobutanoate-forming) (EC 2.1.2.11, 4.1.2.12), encoded by k141_20_297.
- Beta-Alanine + ATP + (R)-Pantoate => AMP + H+ + (R)-Pantothenate + Diphosphate in the cytosol. Pantoate---beta-alanine ligase (EC 6.3.2.1), encoded by k141_39_80.

Ubiquinone and other terpenoid-quinone biosynthesis
- 2-Oxoglutarate + H+ + Isochorismate <=> 2-Succinyl-6-hydroxy-2,4-cyclohexadiene-1-carboxylate + CO2 + Pyruvate in the cytosol. 2 succinyl 6 hydroxy 2 4 cyclohexadiene 1 carboxylate synthase (EC 2.2.1.9, 2.5.1.64, 4.1.1.71, 4.1.3.-, 4.2.99.20), encoded by k141_128_38.
- All-trans-Heptaprenyl diphosphate + Isopentenyl diphosphate => All-trans-Octaprenyl diphosphate + Diphosphate in the cytosol. R05611, encoded by k141_108_289.

Benzoate degradation
- CoA + 3-Oxoadipyl-CoA => Acetyl-CoA + Succinyl-CoA in the cytosol. 3-oxoadipyl-CoA thiolase (EC 2.3.1.16, 2.3.1.174), no gene assigned.
- 4-Carboxymuconolactone + H+ => 5-Oxo-4,5-dihydrofuran-2-acetate + CO2 in the cytosol. 4 carboxymuconolactone decarboxylase (EC 4.1.1.44), encoded by k141_87_135.

Pentose and glucuronate interconversions
- Alpha-L-Arabinan (3 subunits) + 2 H2O => 3 L-Arabinose in the extracellular space. Alpha-N-arabinofuranosidase, encoded by k141_41_13.
- L-Arabinose + H+ + NADPH => L Arabinitol + NADP+ in the cytosol. Arabinose reductase (EC 1.1.1.2, 1.1.1.21), encoded by k141_89_57.

Alternate Carbon, Butanediol Metabolism
- R Acetoin + CoA + NAD+ => Acetaldehyde + Acetyl-CoA + H+ + NADH in the cytosol. Acetoin dehydrogenase, encoded by k141_108_202 and k141_35_32.

aminophosphonate metabolism
- 2-Aminoethylphosphonate + Pyruvate => Phosphonoacetaldehyde + L-Alanine + H+ in the cytosol. 2 aminoethylphosphonate pyruvate transaminase (EC 2.6.1.37), encoded by k141_67_24.
- Phosphonoacetaldehyde + H2O => Acetaldehyde + Phosphate in the cytosol. Phosphonoacetaldehyde hydrolase (EC 3.11.1.1), encoded by k141_67_23 or k141_67_24 or k141_84_279.

Phosphonate and phosphinate metabolism
- 2-Aminoethylphosphonate + Pyruvate <=> L-Alanine + Phosphonoacetaldehyde + H+ in the cytosol. 2 aminoethylphosphonate pyruvate transaminase, encoded by k141_67_24.
- H2O + Phosphonoacetaldehyde => Acetaldehyde + Phosphate in the cytosol. Phosphonoacetaldehyde hydrolase, encoded by k141_67_23.

Coenzymes and prosthetic groups
- 5-amino-1-(5-phospho-D-ribosyl)imidazole + H2O => 4-Amino-5-hydroxymethyl-2-methylpyrimidine + Glycolaldehyde + 0.5 O2 + Phosphate in the cytosol. 4 amino 5 hydroxymethyl 2 methylpyrimidine synthetase, encoded by k141_20_261.
- Dethiobiotin + 2 Sulfur => Biotin + Hydrogen sulfide in the cytosol. Biotin synthase (EC 2.8.1.6), encoded by k141_87_68.

Amino acid metabolism: Cysteine and Methionine metabolism
- O Acetyl L homoserine + Hydrogen sulfide => Acetate + L-Homocysteine + H+ in the cytosol. O-aceytlhomoserine thiol lyase, encoded by k141_84_15.

Purine metabolism (De novo)
- 5-amino-1-(5-phospho-D-ribosyl)imidazole + ATP + CO2 + H2O => 5-amino-1-(5-phospho-D-ribosyl)imidazole-4-carboxylate + ADP + 2 H+ + Phosphate in the cytosol. Phosphoribosylaminoimidazole carboxylase  ATP dependent, encoded by k141_108_79.
- ATP + Glycine + 5-Phospho-beta-D-ribosylamine <=> ADP + N1-(5-Phospho-D-ribosyl)glycinamide + H+ + Phosphate in the cytosol. Phosphoribosylamine---glycine ligase (EC 6.3.4.13), encoded by k141_108_280.

IMP Biosynthesis
- 5-amino-1-(5-phospho-D-ribosyl)imidazole + CO2 <=> 5-amino-1-(5-phospho-D-ribosyl)imidazole-4-carboxylate + H+ in the cytosol. Phosphoribosylaminoimidazole carboxylase (EC 4.1.1.21), encoded by k141_108_79 or (k141_108_79 and k141_20_319).

Glycerolipid metabolism
- D-Glyceraldehyde + H+ + NADPH <=> Glycerol + NADP+ in the cytosol. Alcohol dehydrogenase  glycerol  NADP (EC 1.1.1.2, 1.1.1.21, 1.1.1.372, 1.1.1.72), encoded by k141_116_419 or k141_68_163 or k141_89_57.

Phenylalanine, tyrosine and tryptophan biosynthesis
- Chorismate + Ammonium => Anthranilate + H2O + H+ + Pyruvate in the cytosol. Anthranilate synthase 2 (EC 4.1.3.27), encoded by k141_20_86 or k141_20_87 or (k141_20_86 and k141_20_87).
- NADP+ + Quinate <=> 3-Dehydroquinate + H+ + NADPH in the cytosol. Quinate dehydrogenase  NADP, encoded by k141_39_134.

beta-Alanine metabolism
- L-Carnosine + H2O => Beta-Alanine + L-Histidine in the cytosol. Nalpha-(beta-alanyl)-L-histidine hydrolase IR, encoded by k141_73_118.
- Beta-Alanine + Pyruvate <=> L-Alanine + Malonate semialdehyde in the cytosol. B alanine pyruvate aminotransferase (EC 2.6.1.18), encoded by k141_87_68.

Urea cycle/amino group metabolism
- L-Arginine + H2O => Ornithine + Urea in the cytosol. Arginase (EC 3.5.3.1), encoded by k141_119_52.

Alanine, aspartate and glutamate metabolism
- L-Aspartate + H+ => L-Alanine + CO2 in the cytosol. Aspartate 4-decarboxylase (EC 4.1.1.12), encoded by k141_20_343.

Cell Envelope Biosynthesis, Cellulose Metabolism
- Cellobiose + H2O => 2 D-Glucose in the periplasm. Beta glucosidase  periplasmic, encoded by k141_116_206.

Alternate Carbon and Nitrogen source, Nucleotide Metabolism
- 3-Ureidoisobutyrate + H2O + 2 H+ => L-3-Amino-isobutanoate + CO2 + Ammonium in the cytosol. Beta ureidopropionase, no gene assigned.

ROS Detoxification
- 2 Hydrogen peroxide => 2 H2O + O2 in the cytosol. Catalase (EC 1.11.1.21, 1.11.1.6), encoded by k141_67_56.
- 2 H+ + 2 Superoxide anion => Hydrogen peroxide + O2 in the cytosol. Superoxide dismutase (EC 1.15.1.1), encoded by k141_20_266.

Other function
- Choline + FAD => Betaine aldehyde + FADH2 in the cytosol. Choline dehydrogenase  FAD dependent (EC 1.1.99.1), encoded by k141_116_419.

Alternate Carbon and Nitrogen source, D Amino acids Metabolism
- FAD + H2O + D-Methionine => 2-keto-4-methylthiobutyrate + FADH2 + Ammonium in the cytosol. D Amino acid dehydrogenase  D met, no gene assigned.

Pyrimidine Biosynthesis
- NADH + Orotate + H+ => (S)-Dihydroorotate + NAD+ in the cytosol. Dihydoorotic acid dehydrogenase (EC 1.3.1.14), encoded by k141_68_7.

Alternate Carbon, Ascorbate and Aldarate Metabolism
- 2,5-diketo-D-gluconate + H+ + NADPH => 2-Dehydro-D-gluconate + NADP+ in the cytosol. 2 5 diketo D gluconate reductase, encoded by k141_89_57.

Methionine Salvage
- 2,3-diketo-5-methylthio-1-phosphopentane + H2O => 1,2-Dihydroxy-5-(methylthio)pent-1-en-3-one + Phosphate in the cytosol. Enolase-phosphatase E1 (EC 3.1.3.77), no gene assigned.

Energy Metabolism
- FADH2 + Menaquinone 8 => FAD + Menaquinol 8 in the cytosol. Menaquinone:FAD oxidoreductase, encoded by k141_105_49 or (k141_105_48 and k141_105_49).

Methane metabolism
- Formate + NAD+ => CO2 + NADH in the cytosol. Formate dehydrogenase (EC 1.2.1.2), encoded by k141_89_35 or k141_96_278.

Phosphate and sulfur
- Flavin mononucleotide reduced C17H21N4O9P + O2 + Taurine => Aminoacetaldehyde C2H5NO + FMN C17H19N4O9P + H2O + H+ + Sulfite in the cytosol. FMN dependent monooxygenase  taurine, no gene assigned.

Photosynthesis
- 2 Reduced ferredoxin + H+ + NADP+ <=> 2 Oxidized ferredoxin + NADPH in the cytosol. Ferredoxin---NADP+ reductase (EC 1.18.1.2), encoded by k141_20_71.
- H+ + NADPH + 0.5 O2 => H2O + NADP+ in the cytosol. Mehler reaction (EC 1.6.3.2), encoded by k141_115_32.

Cholesterol metabolism
- Farnesyl diphosphate + Isopentenyl diphosphate => Geranylgeranyl diphosphate + Diphosphate in the cytosol. Farnesyltranstransferase (EC 2.5.1.29), encoded by k141_108_289 or k141_116_371 or k141_67_124.

Lysine degradation
- Glutaryl-CoA mitochondria <=> Crotonoyl-CoA + CO2 + H+ in the cytosol. GCDH, no gene assigned.

Vitamin B12 and protoheme metabolism
- Adenosyl cobinamide + GTP <=> Adenosyl cobinamide phosphate + GDP + H+ in the cytosol. GDOCBIK, encoded by k141_67_171.

Glucan Metabolism
- Beta-1,3/1,4-glucan (Barley, n=4, Glc beta1->3,4 Glc) + 3 H2O => 4 D-Glucose in the cytosol. Glucan hydrolysis by beta-1,4- and beta-1,3 glucosidase, encoded by k141_116_222 or k141_128_55.
- Beta-1,3/1,4-glucan (Barley, n=6, Glc beta1->3,4 Glc) + 5 H2O => 6 D-Glucose in the cytosol. Glucan hydrolysis by beta-1,4- and beta-1,3 glucosidase, encoded by k141_116_222 or k141_128_55.

Putative Transporters
- 4-Aminobutanoate [cytosol] + L-Glutamate [extracellular space] <=> 4-Aminobutanoate [extracellular space] + L-Glutamate [cytosol]. 4-aminobutyrate/glutamate antiport, no gene assigned.

Photorespiration/Glyoxylate Degredation
- Glyoxylate + H+ + NADH + Ammonium => Glycine + H2O + NAD+ in the cytosol. Gylcine dehydrogenase (deamidating), encoded by k141_100_20.

Calvin cycle/Pentose phosphate pathway
- (R)-S-Lactoylglutathione <=> Reduced glutathione + Methylglyoxal in the cytosol. Glyoxalase I; Ni-dependent (EC 4.4.1.5), encoded by k141_109_5.

Glutathione metabolism
- 2 Reduced glutathione + Hydrogen peroxide => Oxidized glutathione + 2 H2O in the extracellular space. Glutathione peroxidase (EC 1.11.1.9), encoded by k141_115_171.
- 2 Reduced glutathione + Hydrogen peroxide => Oxidized glutathione + 2 H2O in the cytosol. Glutathione peridoxase (EC 1.11.1.9), encoded by k141_100_290 or k141_115_171.

Hydrogen production
- H+ + NADPH <=> Hydrogen + NADP+ in the cytosol. Bidirectional [NiFe] Hydrogenase (EC 1.12.1.3, 1.12.1.5), encoded by k141_89_33 and k141_89_35.

Nitrite metabolism
- 2 H+ + Hydroxylamine + NADH <=> H2O + NAD+ + Ammonium in the cytosol. Hydroxylamine reductase (EC 1.7.1.10, 1.7.99.1), encoded by k141_20_286.
- Nitrate + Reduced thioredoxin => H2O + Nitrite + Oxidized thioredoxin in the cytosol. NTRARz, encoded by k141_100_290.

Teichoic acid biosynthesis
- All trans Hexaprenyl diphosphate + Isopentenyl diphosphate => All-trans-Heptaprenyl diphosphate + Diphosphate in the cytosol. Trans-hexaprenyltranstransferase (EC 2.5.1.-), encoded by k141_108_289.

Tyrosine metabolism
- 2-Hydroxyhepta-2-4-dienedioate <=> 2-Oxohept-3-ene-1,7-dioate in the cytosol. 2-hydroxyhepta-2,4-diene-1,7-dioate isomerase, encoded by k141_115_278.
- 2-Oxohept-3-ene-1,7-dioate + H2O => 2,4-Dihydroxyhept-2-enedioate in the cytosol. 2-oxo-hept-3-ene-1,7-dioate hydratase (EC 4.2.1.-), no gene assigned.

Sulfite metabolism
- Mercaptopyruvate + Sulfite => Pyruvate + Thiosulfate in the cytosol. 3-Mercaptopyruvate:Cyanide Sulfurtransferase, no gene assigned.

Citrate cycle (TCA cycle)
- Isocitrate + NAD+ <=> 2-Oxoglutarate + CO2 + NADH in the cytosol. Isocitrate dehydrogenase (NAD) (EC 1.1.1.286, 1.1.1.41), encoded by k141_67_136.

Fatty acid elongation
- Acetyl-CoA + 20 H+ + 7 Malonyl CoA + 14 NADPH => 7 CO2 + 8 CoA + 6 H2O + Hexadecanoate (n-C16:0) + 14 NADP+ in the cytosol. B-ketoacyl synthetase (palmitate, n-C16:0) (EC 2.3.1.41, 2.3.1.85), encoded by (k141_115_326 and k141_116_10) or (k141_116_10 and k141_116_433 and k141_68_150) or (k141_115_326 and k141_116_10 and k141_116_433 and k141_44_69 and k141_68_150).

Channel-type facilitator
- H+ [extracellular space] + Potassium [cytosol] => H+ [cytosol] + Potassium [extracellular space]. Potassium transport out via proton antiport, encoded by k141_115_106.
- Zinc [extracellular space] => Zinc [cytosol]. Cation Diffusion Facilitator (Cdf) Tcdb:2.A.4.2.3, encoded by k141_116_78 or k141_128_20 or k141_48_62.

L-alpha-aminoadipic acid (L-AAA) biosynthesis
- 2-Oxoglutarate + L-Lysine <=> L 2 Aminoadipate 6 semialdehyde + L-Glutamate in the cytosol. R00457, no gene assigned.

Laminarine Metabolism
- H2O + Laminaribiose => 2 D-Glucose in the cytosol. Laminaribiase, encoded by k141_116_222 or k141_128_55.

Membrane Metabolism
- ATP + (R)-3-Hydroxybutanoate + 2 L-Lysine + 2 NADP+ + 3.5 O2 + Octanoyl-CoA (n-C8:0CoA) + Salicylate + L-Serine => ADP + Carboxymycobactin T (R=8 carbon, final carbon is carboxyl group) + CO2 + CoA + 5 H2O + 2 H+ + 2 NADPH + Phosphate in the cytosol. MCBTS3, encoded by k141_68_150.

Cofactor and Prosthetic Group Biosynthesis, Terpenoid backbone biosynthesis
- 2-C-methyl-D-erythritol 4-phosphate + CTP + H+ => 4-(cytidine 5'-diphospho)-2-C-methyl-D-erythritol + Diphosphate in the cytosol. 2-C-methyl-D-erythritol 4-phosphate cytidylyltransferase, encoded by k141_115_241.

Cell Wall/Membrane/Envelope Metabolism
- H2O + 1D-myo-Inositol 1-phosphate => Myo-Inositol + Phosphate in the cytosol. Myo-inositol 1-phosphatase, encoded by k141_27_25.
- Phosphoenolpyruvate + UDP-N-acetyl-D-glucosamine => Phosphate + UDP-N-acetyl-3-O-(1-carboxyvinyl)-D-glucosamine in the cytosol. UDP-N-acetylglucosamine 1-carboxyvinyltransferase, encoded by k141_67_16.

Cofactor biosynthesis: Folate biosynthesis
- 2 H+ + 5,10-Methylenetetrahydrofolate + NADPH => 5-Methyltetrahydrofolate + NADP+ in the cytosol. 5, 10 methylenetetrahydrofolate reductase NADPH (EC 1.5.1.20), encoded by k141_36_5 or k141_95_29.

Respiratory chain
- 3 H+ [cytosol] + Menaquinone 6 [cytosol] + NADPH [cytosol] => 2 H+ [extracellular space] + Menaquinol 6 [cytosol] + NADP+ [cytosol]. NDH 1, encoded by k141_115_100 and k141_115_102 and k141_115_106 and k141_115_107 and k141_115_108 and k141_89_34.

Other
- H+ + Ammonia <=> Ammonium in the cytosol. Ammomnium proton dissociation, spontaneous (no gene).

Biomass and maintenance functions
- ATP + H2O => ADP + H+ + Phosphate in the cytosol. Nucleoside-triphosphatase (ATP) (EC 3.6.1.15, 3.6.1.3, 3.6.1.5, 3.6.1.8, 3.6.3.1, 3.6.3.10, 3.6.3.11, 3.6.3.12, 3.6.3.14, 3.6.3.15, 3.6.3.16, 3.6.3.17, 3.6.3.18, 3.6.3.19, 3.6.3.2, 3.6.3.20, 3.6.3.21, 3.6.3.22, 3.6.3.23, 3.6.3.24, 3.6.3.25, 3.6.3.26, 3.6.3.27, 3.6.3.28, 3.6.3.29, 3.6.3.3, 3.6.3.30, 3.6.3.31, 3.6.3.32, 3.6.3.33, 3.6.3.34, 3.6.3.35, 3.6.3.36, 3.6.3.37, 3.6.3.38, 3.6.3.39, 3.6.3.4, 3.6.3.40, 3.6.3.41, 3.6.3.42, 3.6.3.43, 3.6.3.44, 3.6.3.46, 3.6.3.47, 3.6.3.48, 3.6.3.49, 3.6.3.5, 3.6.3.50, 3.6.3.51, 3.6.3.52, 3.6.3.53, 3.6.3.54, 3.6.3.6, 3.6.3.7, 3.6.3.8, 3.6.3.9, 3.6.4.1, 3.6.4.10, 3.6.4.11, 3.6.4.12, 3.6.4.13, 3.6.4.2, 3.6.4.3, 3.6.4.4, 3.6.4.5, 3.6.4.6, 3.6.4.7, 3.6.4.8, 3.6.4.9), encoded by k141_57_71 or k141_84_87.
- ATP + H2O => ADP + H+ + Phosphate in the cytosol. ATP maintenance requirement (EC 3.6.1.15, 3.6.1.3, 3.6.1.5), no gene assigned.

Aromatic Acid Breakdown
- 5-Carboxy-2-oxohept-3-enedioate + H+ => 2-Hydroxyhepta-2-4-dienedioate + CO2 in the cytosol. OPET decarboxylase, encoded by k141_115_278.

Gluconeogenesis
- H+ + Lipoamide + Pyruvate => S-Acetyldihydrolipoamide + CO2 in the cytosol. Pyruvate dehydrogenase (lipoamide) (EC 1.2.4.1), encoded by k141_35_31.
- S-Acetyldihydrolipoamide + CoA <=> Acetyl-CoA + Dihydrolipoamide in the cytosol. Pyruvate dehydrogenase (dihydrolipoamide) reversible (EC 2.3.1.12, 2.3.1.168), encoded by k141_35_31.

Vitamin B6 metabolism
- Pyridoxamine + Pyruvate <=> L-Alanine + Pyridoxal in the cytosol. Pyridoxamine-pyruvic transaminase, no gene assigned.
- O2 + Pyridoxine => Hydrogen peroxide + Pyridoxal in the cytosol. Pyridoxine oxidase (EC 1.1.3.12, 1.4.3.5), encoded by k141_109_2.

Phenylalanine metabolism
- H2O + O2 + Phenethylamine => Hydrogen peroxide + Ammonium + Phenylacetaldehyde in the cytosol. Phenethylamine oxidase (EC 1.4.3.21, 1.4.3.22, 1.4.3.4, 1.4.3.6), no gene assigned.

Aromatic Compounds Degradation, Phenylacetyl CoA Catabolom
- H2O + Phenethylamine + Pyrroloquinoline-quinone => Ammonium + Phenylacetaldehyde + Reduced pyrroloquinoline-quinone in the periplasm. Phenethylamine pqq  oxidoreductase  deaminating, no gene assigned.

Inorganic polyphosphates metabolism
- 47 GDP + Polyphosphate 50 => 47 GTP + Inorganic triphosphate in the cytosol. Polyphosphate utilization  GDP dependent, encoded by k141_20_97.
- 47 ATP + Inorganic triphosphate <=> 47 ADP + Polyphosphate 50 in the cytosol. Polyphosphate kinase  PolyP synthesis, encoded by k141_20_97.

CoA Biosynthesis
- D-4'-Phosphopantothenate + ATP + L-Cysteine => N-((R)-4-Phosphopantothenoyl)-L-cysteine + AMP + H+ + Diphosphate in the cytosol. 4'-Phosphopantothenate:L-cysteine ligase (EC 6.3.2.5), encoded by k141_55_21.

Translation
- Alpha-D-Ribose 5-phosphate + Uracil => H2O + Pseudouridine 5 phosphate in the cytosol. Pseudouridylate synthase, encoded by k141_116_355 or k141_20_253.

Pyridoxine Metabolism
- 2 Hydrogen peroxide + Pyridoxamine => 2 H2O + Ammonium + 0.5 O2 + Pyridoxal in the cytosol. Pyridoxal oxidase (EC 1.4.3.5), encoded by k141_109_2.

Raffinose Metabolism
- H2O + Raffinose => D-Fructose + Melibiose in the cytosol. Raffinose hydrolyzing enzyme (EC 3.2.1.26), encoded by k141_79_5.

Glycogen and sucrose metabolism
- D-Fructose 6-phosphate + UDPglucose => H+ + Sucrose 6-phosphate + UDP in the cytosol. Sucrose phosphate synthase (EC 2.4.1.14), encoded by k141_96_296.

FUM transport
- Fumarate [extracellular space] + Succinate [cytosol] <=> Fumarate [cytosol] + Succinate [extracellular space]. Succinate:fumarate antiporter, encoded by k141_27_103.

Thiamin Biosynthesis
- L-Cysteine + 1-deoxy-D-xylulose + L-Tyrosine => 4-Hydroxy-benzyl alcohol + 4-Methyl-5-(2-hydroxyethyl)-thiazole + CO2 + H2O + 2 H+ + Ammonium + Pyruvate in the cytosol. THZSN, encoded by k141_20_259.

Tryptophan metabolism
- 2-Oxoglutarate + L-Tryptophan <=> L-Glutamate + Indolepyruvate in the cytosol. Tryptophan transaminase (EC 2.6.1.27), encoded by k141_115_229 or k141_116_365 or k141_74_6 or k141_84_23.

Aminosugar metabolism
- H2O + UDP-N-acetyl-D-glucosamine <=> N-Acetyl-D-mannosamine + H+ + UDP in the cytosol. UDP-N-acetyl-D-glucosamine 2-epimerase (Hydrolysis) (EC 3.2.1.183, 5.1.3.14, 5.1.3.7), encoded by k141_20_195 or k141_96_130 or k141_96_328.
- UDP-N-acetyl-D-glucosamine <=> UDP-N-acetyl-D-galactosamine in the cytosol. UDP-N-acetylglucosamine 4-epimerase (EC 5.1.3.2, 5.1.3.7), encoded by k141_20_213 or k141_20_230 or k141_96_130.

Amino sugar and nucleotide sugar metabolism
- H+ + NADH + UDP-N-acetyl-3-O-(1-carboxyvinyl)-D-glucosamine => NAD+ + UDP-N-acetylmuramate in the cytosol. UAGHD, encoded by k141_20_197.